D-Glutamine and D-glutamate metabolism in Firmicutes bacterium CAG:646 (metagenomic species pangenome msp_0625)
Subsystem of Gut microbiome atlas model msp_0625, a genome-scale metabolic model of Firmicutes bacterium CAG:646 (metagenomic species pangenome msp_0625). It holds 3 reactions.
The model file names no subsystems; reactions are grouped by the subsystem or pathway that their identifiers have in BiGG, VMH, KEGG or MetaCyc, so a group may be only a fragment of its pathway.

reaction | equation | compartment | EC | gene rule | PMID
rxn00193: L-Glutamate racemase | L-Glutamate ⇌ D-Glutamate | cytosol | 5.1.1.3 | - | -
rxn02008: UDP-N-acetylmuramoyl-L-alanine:D-glutamate ligase(ADP-forming) | ATP + D-Glutamate + UDP-N-acetylmuramoyl-L-alanine → ADP + Phosphate + H+ + UDP-N-acetylmuramoyl-L-alanyl-D-glutamate | cytosol | 6.3.2.9 | - | -
rxn02286: UDP-N-acetylmuramate:L-alanine ligase (ADP-forming) | ATP + L-Alanine + UDP-MurNAc → ADP + Phosphate + H+ + UDP-N-acetylmuramoyl-L-alanine | cytosol | 6.3.2.8 | - | -